One subsystem of sMtb2.0 (guisantagui/thesisRepo), a genome-scale metabolic model of Mycobacterium tuberculosis H37Rv: 4 reactions and 4 genes.

1. FBA1, EC 4.1.2.13
   D-Fructose 1-phosphate => Glycerone phosphate + D-Glyceraldehyde  (cytoplasm)
   Genes: fba

2. FUCA, EC 4.1.2.17
   L-Fuculose 1-phosphate <=> Glycerone phosphate + (S)-Lactaldehyde  (cytoplasm)
   Genes: fucA

3. MANB2, EC 5.4.2.8
   D-Mannose 1-phosphate <=> D-Mannose 6-phosphate  (cytoplasm)
   Genes: pmmA or pmmB

4. MAN6P, EC 2.7.1.1
   ATP + D-Mannose <=> ADP + D-Mannose 6-phosphate  (cytoplasm)

Subsystem: Fructose and mannose metabolism